One subsystem of SRR9206305.asm1 (Gibbons-Lab/2021_microbiome_course_data), a genome-scale metabolic model of an organism or community that the file does not name: 3 reactions and 5 genes.
The model file names no subsystems; reactions are grouped by the subsystem or pathway that their identifiers have in BiGG, VMH, KEGG or MetaCyc, so a group may be only a fragment of its pathway.

reaction | equation | compartment | EC | gene rule | PMID
2-dehydro-3-deoxy-phosphogluconate aldolase | 4 Hydroxy 2 oxoglutarate <=> Glyoxylate + Pyruvate | cytosol | 4.1.3.16, 4.1.3.42 | k141_39_26 | -
Glyoxylate oxidase | Glyoxylate + H2O + Nicotinamide adenine dinucleotide => 2 H+ + Nicotinamide adenine dinucleotide - reduced + Oxalate | cytosol | - | k141_17_73 | -
(3R)-3-Hydroxybutanoyl-CoA hydro-lyase | (R)-3-Hydroxybutyryl-CoA <=> Crotonoyl-CoA + H2O | cytosol | 4.2.1.55 | k141_116_37 or k141_175_23 or k141_202_12 | -

Subsystem: Glyoxylate and dicarboxylate metabolism